A KEGG organism pathway
Organism: Burkholderia mallei BMQ (Prokaryotes > Bacteria > Betaproteobacteria > Burkholderia)
Projected from a reference pathway through KEGG orthologs, so not all of it need apply to this organism.

[Reaction sequence 1]
Step 1: Acetyl-CoA <=> Acetyl phosphate. Acetyl-CoA + Orthophosphate <=> CoA + Acetyl phosphate (R00230, EC 2.3.1.8). Catalysed by phosphate acetyltransferase: DM76_4285.
Step 2: Acetyl phosphate <=> Acetate. ATP + Acetate <=> ADP + Acetyl phosphate (R00315, EC 2.7.2.1). Catalysed by acetate kinase: ackA (DM76_4286).

[Further reactions]
Taurine => 5-L-Glutamyl-taurine. (5-L-Glutamyl)-peptide + Taurine <=> Peptide + 5-L-Glutamyl-taurine (R01687, EC 2.3.2.2). Catalysed by gamma-glutamyltranspeptidase / glutathione hydrolase: ggt (DM76_772), DM76_1623.
Taurine => Aminoacetaldehyde + Sulfite. Taurine + 2-Oxoglutarate + Oxygen <=> Sulfite + Aminoacetaldehyde + Succinate + CO2 (R05320, EC 1.14.11.17). Catalysed by taurine dioxygenase: DM76_3862.

Name of this pathway: Taurine and hypotaurine metabolism - Burkholderia mallei BMQ
KEGG pathway bmaq00430
Class: Metabolism > Metabolism of other amino acids

[Modules complete in this genome]
Phosphate acetyltransferase-acetate kinase pathway, acetyl-CoA => acetate (M00579)
